Fatty acid elongation in Lacticaseibacillus rhamnosus
Subsystem of Lactobacillus rhamnosus strain BPL5 (Tjmoutinho/Lactobacillus), a genome-scale metabolic model of Lacticaseibacillus rhamnosus. It holds 6 reactions and 1 gene.
The model file names no subsystems; reactions are grouped by the subsystem or pathway that their identifiers have in BiGG, VMH, KEGG or MetaCyc, so a group may be only a fragment of its pathway.

1. Hexanoyl-CoA:acetyl-CoA C-acyltransferase, EC 2.3.1.16
   Acetyl-CoA + Hexanoyl-CoA <-> CoA + 3-Oxooctanoyl-CoA  (cytosol)
   Genes: 47715_._130_._peg_._366

2. Octanoyl-CoA:acetyl-CoA C-acyltransferase, EC 2.3.1.16
   Acetyl-CoA + Octanoyl-CoA <-> CoA + 3-Oxodecanoyl-CoA  (cytosol)
   Genes: 47715_._130_._peg_._366

3. myristoyl-CoA:acetylCoA C-myristoyltransferase, EC 2.3.1.155, 2.3.1.16
   Acetyl-CoA + Myristoyl-CoA <-> CoA + 3-Oxopalmitoyl-CoA  (cytosol)
   Genes: 47715_._130_._peg_._366

4. Decanoyl-CoA:acetyl-CoA C-acyltransferase, EC 2.3.1.16
   Acetyl-CoA + Decanoyl-CoA <-> CoA + 3-Oxododecanoyl-CoA  (cytosol)
   Genes: 47715_._130_._peg_._366

5. butanoyl-CoA:acetyl-CoA C-butanoyltransferase, EC 2.3.1.16, 2.3.1.9
   Acetyl-CoA + Butyryl-CoA <-> CoA + 3-Oxohexanoyl-CoA  (cytosol)
   Genes: 47715_._130_._peg_._366 or 47715_._130_._peg_._366

6. Lauroyl-CoA:acetyl-CoA C-acyltransferase, EC 2.3.1.16
   Acetyl-CoA + Lauroyl-CoA <-> CoA + 3-Oxotetradecanoyl-CoA  (cytosol)
   Genes: 47715_._130_._peg_._366